One subsystem of 262_or_mb1_mdr_rdr_dp_mb2_lib_bz_fix (JorgeAEP/JorgeEspejel_MasterThesis), a genome-scale metabolic model of an organism or community that the file does not name: 11 reactions and 18 genes.
The model file names no subsystems; reactions are grouped by the subsystem or pathway that their identifiers have in BiGG, VMH, KEGG or MetaCyc, so a group may be only a fragment of its pathway.

1. Oxoglutarate dehydrogenase (dihydrolipoamide S-succinyltransferase), EC 2.3.1.61
   CoA + S Succinyldihydrolipoamide -> Dihydrolipoamide + Succinyl-CoA  (cytosol)
   Genes: HEJEAJ_01291
   MetaNetX MNXR95656

2. Succinyl-CoA synthetase (ADP-forming), EC 6.2.1.5
   ATP + CoA + Succinate <-> ADP + Phosphate + Succinyl-CoA  (cytosol)
   Genes: HEJEAJ_00527 or HEJEAJ_02554 or (HEJEAJ_02554 and HEJEAJ_02555)
   Rhea 17661, 17662; KEGG R00405; MetaNetX MNXR104635

3. Fumarase, EC 4.2.1.2
   Fumarate + H2O <-> L-Malate  (cytosol)
   Genes: HEJEAJ_01298 or HEJEAJ_01808
   Rhea 12460, 12461; KEGG R01082; MetaNetX MNXR99705

4. Malate dehydrogenase, EC 1.1.1.299, 1.1.1.37
   L-Malate + NAD+ <-> H+ + NADH + Oxaloacetate  (cytosol)
   Genes: HEJEAJ_02260
   Rhea 21432, 21433; KEGG R00342; MetaNetX MNXR101439

5. Citrate synthase, EC 2.3.3.1, 2.3.3.16, 2.3.3.3
   Acetyl-CoA + H2O + Oxaloacetate -> Citrate + CoA + H+  (cytosol)
   Genes: HEJEAJ_02257 or HEJEAJ_02673
   Rhea 16845, 16846; KEGG R00351; MetaNetX MNXR96920

6. Aconitate hydratase, EC 4.2.1.3
   Citrate <-> Isocitrate  (cytosol)
   Genes: HEJEAJ_01399 or HEJEAJ_01402 or HEJEAJ_03345
   Rhea 10336, 10337; KEGG R01324; MetaNetX MNXR95384

7. Aconitase (half-reaction B, Isocitrate hydro-lyase), EC 4.2.1.3
   Cis-Aconitate + H2O <-> Isocitrate  (cytosol)
   Genes: HEJEAJ_01399 or HEJEAJ_01402
   Rhea 22144, 22145; KEGG R01900; MetaNetX MNXR95387

8. Isocitrate dehydrogenase (NADP), EC 1.1.1.42
   Isocitrate + NADP+ <-> 2-Oxoglutarate + CO2 + NADPH  (cytosol)
   Genes: HEJEAJ_00959 or HEJEAJ_03292
   Rhea 19629, 19630; KEGG R00267; MetaNetX MNXR100781

9. 2-Oxogluterate dehydrogenase, EC 1.2.1.52, 1.2.4.2, 1.8.1.4, 2.3.1.61
   2-Oxoglutarate + CoA + NAD+ -> CO2 + NADH + Succinyl-CoA  (cytosol)
   Genes: (HEJEAJ_01290 and HEJEAJ_01291 and HEJEAJ_01292) or (HEJEAJ_01291 and HEJEAJ_01292 and HEJEAJ_03047)
   Rhea 27786, 27787; KEGG R08549; MetaNetX MNXR95655

10. Aconitase (half-reaction A, Citrate hydro-lyase), EC 4.2.1.3
   Citrate <-> Cis-Aconitate + H2O  (cytosol)
   Genes: HEJEAJ_01399 or HEJEAJ_01402
   Rhea 10228, 10229; KEGG R01325; MetaNetX MNXR95386

11. Citrate lyase, EC 4.1.3.6
   Citrate -> Acetate + Oxaloacetate  (cytosol)
   Genes: HEJEAJ_00236
   Rhea 10760, 10761; KEGG R00362; MetaNetX MNXR96731

Subsystem: Citric Acid Cycle